Phosphonate and phosphinate metabolism in Escherichia coli OR:K5:H- (strain ABU 83972)
Subsystem of Path2Models BMID000000142341, a genome-scale metabolic model of Escherichia coli OR:K5:H- (strain ABU 83972). It holds 6 reactions and 9 genes.
The model assigns no subsystems; reactions are grouped by the KEGG pathway of their KEGG reaction, so a group may be only a fragment of its pathway. Arrows are two-way because the pipeline did not curate directions.

1. Phosphonoacetate phosphonohydrolase, EC 3.11.1.2
   H2O + hydrogen phosphonatoacetate(2-) ⇌ H(+) + acetate + phosphate  (intracellular)
   Genes: ECABU_c46610

2. acetyl-CoA:demethylphosphinothricin N-acetyltransferase, EC 2.3.1.-
   H(+) + CoA + N-acetyl demethylphosphinothricin ⇌ acetyl-CoA(4-) + demethyl-phosphinothricin  (intracellular)
   Genes: ECABU_c16780

3. RXN0-6732.c, EC 2.7.8.37
   H(+) + methylphosphonate + ATP ⇌ alpha-D-ribose 1-methylphosphonate 5-triphosphate + adenine  (intracellular)
   Genes: ECABU_c46500 or ECABU_c46530 or ECABU_c46540 or ECABU_c46550

4. RXN0-6733.c, EC 3.6.1.63
   2 H(+) + diphosphate(3-) + alpha-D-ribose 1-methylphosphonate 5-phosphate ⇌ alpha-D-ribose 1-methylphosphonate 5-triphosphate + H2O  (intracellular)
   Genes: ECABU_c46490

5. alpha-D-Ribose 1-methylphosphonate 5-phosphate <=> alpha-D-Ribose-1,2-cyclic-phosphate-5-phosphate + Methane, EC 4.7.1.1
   alpha-D-ribose 1-methylphosphonate 5-phosphate ⇌ kegg_C20440 + methane  (intracellular)
   Genes: ECABU_c46520

6. alpha-D-Ribose-1,2-cyclic-phosphate-5-phosphate + H2O <=> D-Ribose 1,5-bisphosphate, EC 3.1.4.55
   kegg_C20440 + H2O ⇌ alpha-D-ribose 1,5-bisphosphate  (intracellular)
   Genes: ECABU_c46460

Genes: ECABU_c46610, ECABU_c16780, ECABU_c46500, ECABU_c46530, ECABU_c46540, ECABU_c46550, ECABU_c46490, ECABU_c46520, ECABU_c46460